MetaCyc:L-leucine degradation I in an organism or community that the file does not name
Subsystem of Model Exported from COBRA Toolbox (emilpaulitz/PCM), a genome-scale metabolic model of an organism or community that the file does not name. It holds 5 reactions and 14 genes.

- alpha-Ketoglutarate, 2-Oxoglutarate + L-Leucine ⇌ Glutamate + 4-Methyl-2-oxopentanoate in the chloroplast. L-Leucine:2-oxoglutarate aminotransferase (EC 2.6.1.42), no gene assigned.
- NAD+ + CoA + 4-Methyl-2-oxopentanoate → NADH + CO2, carbon dioxide + 3-Methylbutanoyl-CoA in the chloroplast. 4-methyl-2-oxopentanoate:NAD+ oxidoreductase (CoA-mehtylpropanoylating) (EC 1.2.1.25), encoded by Potri.T029700 or Potri.010G011300 or Potri.005G185400 or Potri.008G219650 or Potri.008G219700 or Potri.005G064000 or Potri.008G100800. Evidence and GPR from Uniprot or BRENDA
- Adenosine 5-triphosphate + Bicarbonate + 3-Methylcrotonyl-CoA → Adenosine 5-diphosphate + Orthophosphate + 3-Methylglutaconyl-CoA in the chloroplast. 3-methylcrotonoyl-CoA:carbon-dioxide ligase (ADP-forming) (EC 6.4.1.4), encoded by lcl_JACBKZ010000003.1_prot_KAF5954684.1_1399. Imported from aragem model, gpr from Uniprot
- (S)-3-Hydroxy-3-methylglutaryl-CoA → H2O, water + 3-Methylglutaconyl-CoA in the chloroplast. (S)-3-hydroxy-3-methylglutaryl-CoA hydro-lyase (trans-3-methylglutaconyl-CoA-forming) (EC 4.2.1.18), encoded by Potri.001G153300 or Potri.003G080800. Evidence and GPR from Uniprot or BRENDA
- (S)-3-Hydroxy-3-methylglutaryl-CoA → [FA0705] CoA 2:0 [Acetyl coenzyme A] + 4 H+, proton + Acetoacetate in the chloroplast. (S)-3-hydroxy-3-methylglutaryl-CoA acetoacetate-lyase (acetyl-CoA-forming) (EC 4.1.3.4), encoded by Potri.001G274100 or Potri.009G068600 or Potri.006G036800 or Potri.016G035100. Evidence and GPR from Uniprot or BRENDA

Genes: lcl_JACBKZ010000003.1_prot_KAF5954684.1_1399, Potri.001G153300, Potri.003G080800, Potri.001G274100, Potri.009G068600, Potri.006G036800, Potri.016G035100, Potri.T029700, Potri.010G011300, Potri.005G185400, Potri.008G219650, Potri.008G219700, Potri.005G064000, Potri.008G100800